Terpenoid backbone biosynthesis in Clostridioides difficile CD37
Subsystem of AGORA2 Clostridioides difficile CD37, a genome-scale metabolic model of Clostridioides difficile CD37, version 2.01. It holds 15 reactions and 13 genes.

reaction | equation | compartment | EC | gene rule | PMID
DXPS: 1-deoxy-D-xylulose 5-phosphate synthase | Glyceraldehyde 3-phosphate + H+ + Pyruvate → CO2 + 1-deoxy-D-xylulose 5-phosphate | cytosol | 4.1.3.37 | 1125976.4.3368.peg | -
DXPRIr: 1-deoxy-D-xylulose reductoisomerase, reversible | 1-deoxy-D-xylulose 5-phosphate + H+ + NADPH ⇌ 2-C-methyl-D-erythritol 4-phosphate + NADP+ | cytosol | 1.1.1.267 | MUI_RS0110930 or KNZ77_RS10390 [WP_009903027.1] | -
MEPCT: 2-C-methyl-D-erythritol 4-phosphate cytidylyltransferase | 2-C-methyl-D-erythritol 4-phosphate + CTP + H+ → 4-(cytidine 5-diphospho)-2-C-methyl-D-erythritol + Diphosphate | cytosol | 2.7.7.60 | WP_009892539.1 or MUI_RS0113145 | -
CDPMEK: 4-(cytidine 5-diphospho)-2-C-methyl-D-erythritol kinase | 4-(cytidine 5-diphospho)-2-C-methyl-D-erythritol + ATP → 2-phospho-4-(cytidine 5-diphospho)-2-C-methyl-D-erythritol + ADP + H+ | cytosol | 2.7.1.148 | MUI_RS0101675 | -
MECDPS: 2-C-methyl-D-erythritol 2,4-cyclodiphosphate synthase | 2-phospho-4-(cytidine 5-diphospho)-2-C-methyl-D-erythritol → 2-C-methyl-D-erythritol 2,4-cyclodiphosphate + CMP | cytosol | 4.6.1.12 | ispF [WP_003425513.1] or MUI_RS0113140 | -
MECDPDH2: 2C-methyl-D-erythritol 2,4 cyclodiphosphate dehydratase | 2-C-methyl-D-erythritol 2,4-cyclodiphosphate + NADH → 1-hydroxy-2-methyl-2-(E)-butenyl 4-diphosphate + H2O + NAD+ | cytosol | 1.17.7.1 | MUI_RS0110940 | -
DMPPS: 1-hydroxy-2-methyl-2-(E)-butenyl 4-diphosphate reductase (dmpp) | 1-hydroxy-2-methyl-2-(E)-butenyl 4-diphosphate + H+ + NADH → Dimethylallyl diphosphate + H2O + NAD+ | cytosol | 1.17.1.2 | MUI_RS0103230 or WP_003430325.1 | -
DMPPS2r: 4-hydroxy-3-methylbut-2-enyl diphosphate reductase (NADP), reversible | 1-hydroxy-2-methyl-2-(E)-butenyl 4-diphosphate + H+ + NADPH ⇌ Dimethylallyl diphosphate + H2O + NADP+ | cytosol | 1.17.1.2 | WP_003430325.1 or MUI_RS0103230 | -
LCNGDMAT: dimethylallyl-diphosphate:leachianone-G 2-dimethylallyltransferase | Dimethylallyl diphosphate + Leachianone G ⇌ Diphosphate + Sophoraflavanone G | cytosol | - | MUI_RS0109540 | -
IPDPS: 1-hydroxy-2-methyl-2-(E)-butenyl 4-diphosphate reductase (ipdp) | 1-hydroxy-2-methyl-2-(E)-butenyl 4-diphosphate + H+ + NADH → H2O + Isopentenyl diphosphate + NAD+ | cytosol | 1.17.1.2 | WP_003430325.1 or MUI_RS0103230 | -
GGTT: geranylgeranyltranstransferase | 2-trans,6-trans,10-trans-geranylgeranyl diphosphate(3-) + Isopentenyl diphosphate → all-trans-Pentaprenyl diphosphate + Diphosphate | cytosol | 2.5.1.81 | MUI_RS0101205 | -
PPTT: trans-pentaprenyltranstransferase | Isopentenyl diphosphate + all-trans-Pentaprenyl diphosphate → all-trans-Hexaprenyl diphosphate + Diphosphate | cytosol | 2.5.1.90 | MUI_RS0101205 | -
HEXTT: trans-hexaprenyltranstransferase | all-trans-Hexaprenyl diphosphate + Isopentenyl diphosphate → all-trans-Heptaprenyl diphosphate + Diphosphate | cytosol | 2.5.1.30 | MUI_RS0101205 and unknown gene | -
HETT: all-trans-Heptaprenyltransferase | all-trans-Heptaprenyl diphosphate + Isopentenyl diphosphate → all-trans-Octaprenyl diphosphate + Diphosphate | cytosol | 2.5.1.90 | - | -
IPDPS2: isopentenyl-diphosphateNAD(P)+ oxidoreductase | 1-hydroxy-2-methyl-2-(E)-butenyl 4-diphosphate + H+ + NADPH → H2O + Isopentenyl diphosphate + NADP+ | cytosol | 1.17.1.2 | MUI_RS0103230 or WP_003430325.1 | -